Gut microbiome atlas model msp_1415: Alanine, aspartate and glutamate metabolism
Organism: Firmicutes bacterium UBA1702 (metagenomic species pangenome msp_1415)
9 reactions.
The model file names no subsystems; reactions are grouped by the subsystem or pathway that their identifiers have in BiGG, VMH, KEGG or MetaCyc, so a group may be only a fragment of its pathway.

- NADPH + NH3 + 2-Oxoglutarate + H+ => H2O + NADP + L-Glutamate in the cytosol. L-Glutamate:NADP+ oxidoreductase (deaminating) (EC 1.4.1.3, 1.4.1.4), no gene assigned.
- ATP + NH3 + L-Glutamate => ADP + Phosphate + L-Glutamine + H+ in the cytosol. L-Glutamate:ammonia ligase (ADP-forming) (EC 6.3.1.2), no gene assigned.
- NADPH + 2-Oxoglutarate + L-Glutamine + H+ => NADP + 2 L-Glutamate in the cytosol. L-Glutamate:NADP+ oxidoreductase (transaminating) (EC 1.4.1.13), no gene assigned.
- 2-Oxoglutarate + L-Aspartate <=> L-Glutamate + Oxaloacetate in the cytosol. L-Aspartate:2-oxoglutarate aminotransferase (EC 2.6.1.1), no gene assigned.
- 2-Oxoglutarate + GABA <=> L-Glutamate + 4-Oxobutanoate in the cytosol. 4-Aminobutanoate:2-oxoglutarate aminotransferase (EC 2.6.1.19), no gene assigned.
- H2O + L-Glutamine => NH3 + L-Glutamate in the cytosol. L-Glutamine amidohydrolase (EC 3.5.1.2, 3.5.1.38, 6.3.5.5), no gene assigned.
- H2O + ATP + L-Aspartate + L-Glutamine => PPi + AMP + L-Glutamate + L-Asparagine in the cytosol. L-aspartate:L-glutamine amido-ligase (AMP-forming) (EC 6.3.5.4), no gene assigned.
- L-Glutamine + D-fructose-6-phosphate => L-Glutamate + D-Glucosamine phosphate in the cytosol. L-Glutamine:D-fructose-6-phosphate aminotransferase (hexose (EC 2.6.1.16), no gene assigned.
- NADH + NH3 + Pyruvate + H+ => H2O + NAD + L-Alanine in the cytosol. L-Alanine:NAD+ oxidoreductase (deaminating) (EC 1.4.1.1), no gene assigned.